A KEGG organism pathway
Organism: Staphylococcus aureus subsp. aureus SA268 (CA-MRSA) (Prokaryotes > Bacteria > Bacilli > Staphylococcus)
Projected from a reference pathway through KEGG orthologs, so not all of it need apply to this organism.

## Reactions
- L-Selenocysteine => L-Alanine + Hydrogen selenide. L-Selenocysteine + Reduced acceptor <=> Hydrogen selenide + L-Alanine + Acceptor (R03599, EC 4.4.1.16). Catalysed by cysteine desulfurase / selenocysteine lyase: csdB (SA268_0798).
- L-Selenocysteine => L-Selenocystathionine. O-Phosphorylhomoserine + L-Selenocysteine <=> L-Selenocystathionine + Orthophosphate (R04944, EC 2.5.1.48). Catalysed by cystathionine gamma-synthase: SA268_0328.
- L-Selenocystathionine => Selenohomocysteine. L-Selenocystathionine + H2O <=> Selenohomocysteine + Ammonia + Pyruvate (R04941, EC 4.4.1.13). Catalysed by cysteine-S-conjugate beta-lyase: SA268_0327.
- Selenohomocysteine => L-Selenomethionine. Selenohomocysteine + 5-Methyltetrahydropteroyltri-L-glutamate <=> L-Selenomethionine + Tetrahydropteroyltri-L-glutamate (R09365, EC 2.1.1.13, 2.1.1.14). Catalysed by 5-methyltetrahydropteroyltriglutamate--homocysteine methyltransferase: metE (SA268_0325); methionine synthase / methylenetetrahydrofolate reductase (NADH): SA268_0326.
- L-Selenomethionine => Selenomethionyl-tRNA(Met). ATP + L-Selenomethionine + tRNA(Met) <=> AMP + Diphosphate + Selenomethionyl-tRNA(Met) (R04773, EC 6.1.1.10). Catalysed by methionyl-tRNA synthetase: metG (SA268_0441).
- L-Selenocysteine => L-Selenocystathionine. O-Succinyl-L-homoserine + L-Selenocysteine <=> L-Selenocystathionine + Succinate (R04946, EC 2.5.1.48). Catalysed by cystathionine gamma-synthase: SA268_0328.
- Selenite => Hydrogen selenide. Hydrogen selenide + 3 NADP+ + 3 H2O <=> Selenite + 3 NADPH + 5 H+ (R03596, EC 1.8.1.9). Catalysed by thioredoxin reductase (NADPH): trxB (SA268_0715).
- Methylselenic acid => Methaneselenol. 2 NADPH + 2 H+ + Methylselenic acid <=> 2 NADP+ + 2 H2O + Methaneselenol (R09372, EC 1.8.1.9). Catalysed by thioredoxin reductase (NADPH): trxB.

The pathway described above: Selenocompound metabolism - Staphylococcus aureus subsp. aureus SA268 (CA-MRSA)
KEGG pathway saug00450
Class: Metabolism > Metabolism of other amino acids
